Aminoacyl-tRNA biosynthesis in Yarrowia lipolytica CLIB122
Subsystem of blankName (SysBioChalmers/Yarrowia_Multifactor), a genome-scale metabolic model of Yarrowia lipolytica CLIB122. It holds 26 reactions and 26 genes.

1. alanyl-tRNA synthetase (157)
   L-alanine + ATP + tRNA(Ala) => AMP + diphosphate + Ala-tRNA(Ala)_C13H22NO11PR2(C5H8O6PR)n  (cytoplasm)
   Genes: YALI0B04180g

2. arginyl-tRNA synthetase (209)
   ATP + L-arginine + tRNA(Arg) => AMP + diphosphate + Arg-tRNA(Arg)_C21H33N9O11PR(C5H8O6PR)n  (cytoplasm)
   Genes: YALI0E17985g

3. arginyl-tRNA synthetase (210)
   ATP + L-arginine + tRNA(Arg), mitchondrial => AMP + diphosphate + Arg-tRNA(Arg)_C21H33N9O11PR(C5H8O6PR)n  (mitochondrion)
   Genes: YALI0E17985g

4. Asparaginyl-tRNA synthetase (212)
   ATP + L-asparagine + tRNA(Asn) => AMP + diphosphate + Asn-tRNA(Asn)_C14H23N2O12PR2(C5H8O6PR)n  (cytoplasm)
   Genes: YALI0E05005g

5. asparaginyl-tRNA synthetase, miotchondrial (213)
   ATP + L-asparagine + tRNA(Asn), mitchondrial => AMP + diphosphate + Asn-tRNA(Asn)_C14H23N2O12PR2(C5H8O6PR)n  (mitochondrion)
   Genes: YALI0E04939g

6. Aspartyl-tRNA synthetase (220)
   ATP + L-aspartate + tRNA(Asp) => AMP + diphosphate + Asp-tRNA(Asp)_C14H22NO13PR2(C5H8O6PR)n  (cytoplasm)
   Genes: YALI0D22264g

7. Aspartyl-tRNA synthetase (221)
   ATP + L-aspartate + tRNA(Asp), mitchondrial => AMP + diphosphate + Asp-tRNA(Asp)_C14H22NO13PR2(C5H8O6PR)n  (mitochondrion)
   Genes: YALI0F26433g

8. cysteinyl-tRNA synthetase (313)
   ATP + L-cysteine + tRNA(Cys) => AMP + diphosphate + Cys-tRNA(Cys)_C18H26N6O11PSR(C5H8O6PR)n  (cytoplasm)
   Genes: YALI0D15268g

9. glutaminyl-tRNA synthetase (478)
   L-glutamine + ATP + tRNA(Gln) => AMP + diphosphate + Gln-tRNA(Gln)_C20H29N7O12PR(C5H8O6PR)n  (cytoplasm)
   Genes: YALI0C03674g

10. glutamyl-tRNA synthetase (479)
   L-glutamate + ATP + tRNA(Glu) => AMP + diphosphate + Glu-tRNA(Glu)_C20H28N6O13PR(C5H8O6PR)n  (cytoplasm)
   Genes: YALI0E28468g

11. glutamyl-tRNA synthetase (480)
   L-glutamate + ATP + tRNA(Glu), mitchondrial => AMP + diphosphate + Glu-tRNA(Glu)_C20H28N6O13PR(C5H8O6PR)n  (mitochondrion)
   Genes: YALI0E17919g

12. glycyl-tRNA synthetase (512)
   ATP + L-glycine + tRNA(Gly) => AMP + diphosphate + Gly-tRNA(Gly)_C12H20NO11PR2(C5H8O6PR)n  (cytoplasm)
   Genes: YALI0E14597g

13. histidyl-tRNA synthetase (539)
   ATP + L-histidine + tRNA(His) => AMP + diphosphate + His-tRNA(His)_C16H24N3O11PR2(C5H8O6PR)n  (cytoplasm)
   Genes: YALI0E13123g

14. histidyl-tRNA synthetase (540)
   ATP + L-histidine + tRNA(His), mitchondrial => AMP + diphosphate + His-tRNA(His)_C16H24N3O11PR2(C5H8O6PR)n  (mitochondrion)
   Genes: YALI0E13123g

15. lysyl-tRNA synthetase (711)
   ATP + L-lysine + tRNA(Lys) => AMP + diphosphate + Lys-tRNA(Lys)  (cytoplasm)
   Genes: YALI0F16291g

16. lysyl-tRNA synthetase (712)
   ATP + L-lysine + tRNA(Lys), mitchondrial => AMP + diphosphate + Lys-tRNA(Lys)  (mitochondrion)
   Genes: YALI0D23639g

17. methionyl-tRNA synthetase (729)
   L-methionine + ATP + tRNA(Met) => AMP + diphosphate + Met-tRNA(Met)_C20H30N6O11PSR(C5H8O6PR)n  (cytoplasm)
   Genes: YALI0F29843g

18. methionyl-tRNA synthetase (730)
   ATP + L-methionine + tRNA(Met), mitchondrial => AMP + diphosphate + Met-tRNA(Met)_C20H30N6O11PSR(C5H8O6PR)n  (mitochondrion)
   Genes: YALI0D03619g

19. phenylalanyl-tRNA synthetase (852)
   ATP + L-phenylalanine + tRNA(Phe) => AMP + diphosphate + Phe-tRNA(Phe)_C19H26NO11PR2(C5H8O6PR)n  (cytoplasm)
   Genes: YALI0E22979g and YALI0D16643g

20. phenylalanyl-tRNA synthetase (853)
   ATP + L-phenylalanine + tRNA(Phe), mitchondrial => AMP + diphosphate + Phe-tRNA(Phe)_C19H26NO11PR2(C5H8O6PR)n  (mitochondrion)
   Genes: YALI0C18535g

21. prolyl-tRNA synthetase (941)
   ATP + L-proline + tRNA(Pro) => H+_p+1 + AMP + diphosphate + Pro-tRNA(Pro)  (cytoplasm)
   Genes: YALI0E05027g

22. seryl-tRNA synthetase (995)
   ATP + L-serine + tRNA(Ser) => AMP + diphosphate + Ser-tRNA(Ser)_C13H22NO12PR2(C5H8O6PR)n  (cytoplasm)
   Genes: YALI0B05918g or YALI0F02629g

23. threonyl-tRNA synthetase (1042)
   ATP + L-threonine + tRNA(Thr) => AMP + diphosphate + Thr-tRNA(Thr)_C14H24NO12PR2(C5H8O6PR)n  (cytoplasm)
   Genes: YALI0A09427g or YALI0F11231g

24. threonyl-tRNA synthetase (1043)
   ATP + L-threonine + tRNA(Thr), mitchondrial => AMP + diphosphate + Thr-tRNA(Thr)_C14H24NO12PR2(C5H8O6PR)n  (mitochondrion)
   Genes: YALI0A09427g or YALI0F11231g

25. tyrosyl-tRNA synthetase (1066)
   ATP + L-tyrosine + tRNA(Tyr) => AMP + diphosphate + Tyr-tRNA(Tyr)  (cytoplasm)
   Genes: YALI0C15224g

26. tyrosyl-tRNA synthetase (1067)
   ATP + L-tyrosine + tRNA(Tyr), mitchondrial => AMP + diphosphate + Tyr-tRNA(Tyr)  (mitochondrion)
   Genes: YALI0E29139g